Organism: Mus musculus
Category: Metabolic

## Description
A triglyceride (TG, triacylglycerol, TAG, or triacylglyceride) is an ester derived from glycerol and three fatty acids. Triglycerides are the main constituents of body fat in humans and other animals, as well as vegetable fat. They are also present in the blood to enable the bidirectional transference of adipose fat and blood glucose from the liver, and are a major component of human skin oils (Wikipedia). De novo biosynthesis of triglycerides is also known as the phosphatidic acid pathway, and it is mainly associated with the liver and adipose tissue. All membrane-localized enzymes are coloured dark green in the image. First, dihydroxyacetone phosphate (or glycerone phosphate) from glycolysis is used by the cytosolic enzyme glycerol-3-phosphate dehydrogenase [NAD(+)] to synthesize sn-glycerol 3-phosphate. Second, the mitochondrial outer membrane enzyme glycerol-3-phosphate acyltransferase esterifies an acyl-group to the sn-1 position of sn-glycerol 3-phosphate to form 1-acyl-sn-glycerol 3-phosphate (lysophosphatidic acid or LPA). The next three steps are localized to the endoplasmic reticulum membrane. The enzyme 1-acyl-sn-glycerol-3-phosphate acyltransferase converts LPA into phosphatidic acid (1,2-diacyl-sn-glycerol 3-phosphate) by esterifying an acyl-group to the sn-2 position of the glycerol backbone. Next, magnesium-dependent phosphatidate phosphatase catalyzes the conversion of phosphatidic acid into diacylglycerol. Last, the enzyme diacylglycerol O-acyltransferase synthesizes triacylglycerol from diacylglycerol and a fatty acyl-CoA.

## Proteins
Diacylglycerol O-acyltransferase 1 (Dgat1, Q9Z2A7); Glycerol-3-phosphate acyltransferase 1, mitochondrial (Gpam, Q61586); Phosphatidate phosphatase LPIN1 (Lpin1, Q91ZP3); 1-acyl-sn-glycerol-3-phosphate acyltransferase beta (Agpat2, Q8K3K7); Glycerol-3-phosphate dehydrogenase [NAD(+)], cytoplasmic (Gpd1, P13707)

## Metabolites
Arachidonyl-CoA; Coenzyme A; DG(14:1(9Z)/18:3(6Z,9Z,12Z)/0:0); Dihydroxyacetone phosphate; Glycerol 3-phosphate; Hydrogen Ion; LPA(14:1(9Z)/0:0); Myristoleoyl-CoA; NAD; NADH; PA(14:1(9Z)/18:3(6Z,9Z,12Z)); Phosphate; TG(14:1(9Z)/18:3(6Z,9Z,12Z)/20:4(5Z,8Z,11Z,14Z)); Water; gamma-Linolenoyl-CoA

## Reactions
1. NADH + Dihydroxyacetone phosphate + Hydrogen Ion => NAD + Glycerol 3-phosphate; enzyme: Glycerol-3-phosphate dehydrogenase [NAD(+)], cytoplasmic (Gpd1)
2. Myristoleoyl-CoA + Glycerol 3-phosphate => Coenzyme A + LPA(14:1(9Z)/0:0); enzyme: Glycerol-3-phosphate acyltransferase 1, mitochondrial (Gpam)
3. Transport: LPA(14:1(9Z)/0:0) [Mitochondrial Outer Membrane] => LPA(14:1(9Z)/0:0) [Endoplasmic Reticulum Membrane]
4. gamma-Linolenoyl-CoA + LPA(14:1(9Z)/0:0) => Coenzyme A + PA(14:1(9Z)/18:3(6Z,9Z,12Z)); enzyme: 1-acyl-sn-glycerol-3-phosphate acyltransferase beta (Agpat2)
5. Water + PA(14:1(9Z)/18:3(6Z,9Z,12Z)) => DG(14:1(9Z)/18:3(6Z,9Z,12Z)/0:0) + Phosphate; enzyme: Phosphatidate phosphatase LPIN1 (Lpin1)
6. DG(14:1(9Z)/18:3(6Z,9Z,12Z)/0:0) + Arachidonyl-CoA => Coenzyme A + TG(14:1(9Z)/18:3(6Z,9Z,12Z)/20:4(5Z,8Z,11Z,14Z)); enzyme: Diacylglycerol O-acyltransferase 1 (Dgat1)

## Linked pathways
Glycolysis via Dihydroxyacetone phosphate

Pathway: De Novo Triacylglycerol Biosynthesis TG(14:1(9Z)/18:3(6Z,9Z,12Z)/20:4(5Z,8Z,11Z,14Z)) (SMP0064541, PW065551)